One subsystem of akk_GCF_023516715.1 (Zhangjyfree/fast-mic-manuscript), a genome-scale metabolic model of an organism or community that the file does not name: 12 reactions and 3 genes.

- L-Tyrosine + 4-methylthio 2-oxobutyrate <=> L-Methionine + p-hydroxyphenylpyruvate in the cytosol. methionine aminotransferase (EC 2.6.1.1, 2.6.1.57, 2.6.1.5, 2.6.1.27), encoded by NZ_JAMGSI010000001_1_1162 or NZ_JAMGSI010000001_1_394 or NZ_JAMGSI010000001_1_607.
- L-Glutamate + 4-methylthio 2-oxobutyrate <=> L-Methionine + 2-Oxoglutarate in the cytosol. 2-keto-4-methylthiobutyrate transamination (EC 2.6.1.1, 2.6.1.57, 2.6.1.27), encoded by NZ_JAMGSI010000001_1_1162 or NZ_JAMGSI010000001_1_394 or NZ_JAMGSI010000001_1_607.
- 2-Oxoglutarate + L-Aspartate <=> Oxaloacetate + L-Glutamate in the cytosol. L-Aspartate:2-oxoglutarate aminotransferase (EC 2.6.1.1, 2.6.1.57, 2.6.1.27), encoded by NZ_JAMGSI010000001_1_1162 or NZ_JAMGSI010000001_1_394 or NZ_JAMGSI010000001_1_607.
- 2-Oxoglutarate + L-Tryptophan <=> L-Glutamate + Indolepyruvate in the cytosol. L-Tryptophan:2-oxoglutarate aminotransferase (EC 2.6.1.1, 2.6.1.57, 2.6.1.27), encoded by NZ_JAMGSI010000001_1_1162 or NZ_JAMGSI010000001_1_394 or NZ_JAMGSI010000001_1_607.
- 2-Oxoglutarate + L-Phenylalanine <=> L-Glutamate + Phenylpyruvate in the cytosol. L-Phenylalanine:2-oxoglutarate aminotransferase (EC 2.6.1.1, 2.6.1.57, 2.6.1.27), encoded by NZ_JAMGSI010000001_1_1162 or NZ_JAMGSI010000001_1_394 or NZ_JAMGSI010000001_1_607.
- 2-Oxoglutarate + L-Tyrosine <=> L-Glutamate + p-hydroxyphenylpyruvate in the cytosol. L-Tyrosine:2-oxoglutarate aminotransferase (EC 2.6.1.1, 2.6.1.57, 2.6.1.27), encoded by NZ_JAMGSI010000001_1_1162 or NZ_JAMGSI010000001_1_394 or NZ_JAMGSI010000001_1_607.
- 2-Oxoglutarate + L-Cysteine <=> L-Glutamate + Mercaptopyruvate in the cytosol. L-Cysteine:2-oxoglutarate aminotransferase (EC 2.6.1.1, 2.6.1.57, 2.6.1.27), encoded by NZ_JAMGSI010000001_1_1162 or NZ_JAMGSI010000001_1_394 or NZ_JAMGSI010000001_1_607.
- 2-Oxoglutarate + L-Cysteate <=> L-Glutamate + 3-Sulfopyruvate in the cytosol. L-Cysteate:2-oxoglutarate aminotransferase (EC 2.6.1.1, 2.6.1.57, 2.6.1.27), encoded by NZ_JAMGSI010000001_1_1162 or NZ_JAMGSI010000001_1_394 or NZ_JAMGSI010000001_1_607.
- 2-Oxoglutarate + 3-Sulfinoalanine <=> L-Glutamate + 3-Sulfinopyruvate in the cytosol. 3-Sulfino-L-alanine:2-oxoglutarate aminotransferase (EC 2.6.1.1, 2.6.1.57, 2.6.1.27), encoded by NZ_JAMGSI010000001_1_1162 or NZ_JAMGSI010000001_1_394 or NZ_JAMGSI010000001_1_607.
- 2-Oxoglutarate + 5-Hydroxy-L-tryptophan <=> L-Glutamate + 5-Hydroxyindolepyruvate in the cytosol. 5-Hydroxy-L-tryptophan:2-oxoglutarate aminotransferase (EC 2.6.1.1, 2.6.1.57, 2.6.1.27), encoded by NZ_JAMGSI010000001_1_1162 or NZ_JAMGSI010000001_1_394 or NZ_JAMGSI010000001_1_607.
- 2-Oxoglutarate + (2S,4R)-2-amino-4-hydroxypentanedioate <=> L-Glutamate + (2R)-2-hydroxy-4-oxopentanedioate in the cytosol. L-erythro-4-Hydroxyglutamate:2-oxoglutarate aminotransferase (EC 2.6.1.1, 2.6.1.57, 2.6.1.27), encoded by NZ_JAMGSI010000001_1_1162 or NZ_JAMGSI010000001_1_394 or NZ_JAMGSI010000001_1_607.
- Oxaloacetate + Pretyrosine <=> L-Aspartate + Prephenate in the cytosol. L-arogenate:2-oxoglutarate aminotransferase (EC 2.6.1.1, 2.6.1.57, 2.6.1.27), encoded by NZ_JAMGSI010000001_1_1162 or NZ_JAMGSI010000001_1_394 or NZ_JAMGSI010000001_1_607.

Genes: NZ_JAMGSI010000001_1_1162, NZ_JAMGSI010000001_1_394, NZ_JAMGSI010000001_1_607

Subsystem: 4-hydroxyphenylpyruvate biosynthesis